# Mycolic acid biosynthesis - Pseudomonas aeruginosa NCGM2.S1
KEGG pathway pnc00074
Organism: Pseudomonas aeruginosa NCGM2.S1 (Prokaryotes > Bacteria > other Gammaproteobacteria > Pseudomonas)
Projected from a reference pathway through KEGG orthologs, so not all of it need apply to this organism.
Class: Metabolism > Lipid metabolism

[Reactions]
* Malonyl-CoA + Acyl-carrier protein => Malonyl-[acyl-carrier protein]. Malonyl-CoA + Acyl-carrier protein <=> CoA + Malonyl-[acyl-carrier protein] (R01626, EC 2.3.1.39). Catalysed by [acyl-carrier-protein] S-malonyltransferase: fabD (NCGM2_4081).
* Apo-[acyl-carrier protein] => Acyl-carrier protein. CoA + Apo-[acyl-carrier protein] <=> Adenosine 3',5'-bisphosphate + Acyl-carrier protein (R01625, EC 2.7.8.7). Catalysed by enterobactin synthetase component D / holo-[acyl-carrier protein] synthase: pcpS (NCGM2_2038).

[Other genes on the map]
* NCGM2_2787: putative acyl carrier protein [K02078]
* acpP (NCGM2_4079): acyl carrier protein [K02078]
* NCGM2_4464: putative acyl carrier protein [K02078]
